One subsystem of Gut microbiome atlas model msp_0216, a genome-scale metabolic model of Odoribacter laneus (metagenomic species pangenome msp_0216): 14 reactions.
The model file names no subsystems; reactions are grouped by the subsystem or pathway that their identifiers have in BiGG, VMH, KEGG or MetaCyc, so a group may be only a fragment of its pathway.

1. 2-Acetolactate pyruvate-lyase (carboxylating), EC 2.2.1.6, 4.1.3.18
   2 Pyruvate + H+ -> CO2 + ALCTT  (cytosol)

2. 2,3-Dihydroxy-3-methylbutanoate:NADP+ oxidoreductase (isomerizing), EC 1.1.1.86
   NADPH + H+ + ALCTT -> NADP + 2,3-Dihydroxy-isovalerate  (cytosol)

3. 2,3-Dihydroxy-3-methylbutanoate hydro-lyase, EC 4.2.1.9
   2,3-Dihydroxy-isovalerate -> H2O + 3-Methyl-2-oxobutanoate  (cytosol)

4. 5,10-Methylenetetrahydrofolate:3-methyl-2-oxobutanoate, EC 2.1.2.11
   H2O + 3-Methyl-2-oxobutanoate + 5-10-Methylenetetrahydrofolate <-> Tetrahydrofolate + 2-Dehydropantoate  (cytosol)

5. (R)-Pantoate:NADP+ 2-oxidoreductase, EC 1.1.1.169
   NADPH + H+ + 2-Dehydropantoate -> NADP + Pantoate  (cytosol)

6. ATP:pantothenate 4'-phosphotransferase, EC 2.7.1.33, 2.7.1.34
   ATP + Pantetheine -> ADP + Phosphopantetheine  (cytosol)

7. ATP:pantetheine-4'-phosphate adenylyltransferase, EC 2.7.7.3
   ATP + Phosphopantetheine <-> PPi + Dephospho-CoA  (cytosol)

8. ATP:dephospho-CoA 3'-phosphotransferase, EC 2.7.1.24
   ATP + Dephospho-CoA -> ADP + CoA  (cytosol)

9. Dephospho-CoA nucleotidohydrolase, EC 3.6.1.9
   H2O + Dephospho-CoA -> AMP + Phosphopantetheine  (cytosol)

10. ATP:pantothenate 4'-phosphotransferase, EC 2.7.1.33
   ATP + N-Pantothenoylcysteine <-> ADP + (R)-4'-Phosphopantothenoyl-L-cysteine  (cytosol)

11. N-[(R)-4'-Phosphopantothenoyl]-L-cysteine carboxy-lyase, EC 4.1.1.36
   H+ + (R)-4'-Phosphopantothenoyl-L-cysteine -> CO2 + Phosphopantetheine  (cytosol)

12. CoA:apo-[acyl-carrier-protein] pantetheinephosphotransferase, EC 2.7.8.7
   CoA + apo-ACP -> Adenosine 3-5-bisphosphate + ACP  (cytosol)

13. ATP:pantothenate 4'-phosphotransferase, EC 2.7.1.33
   ATP + PAN -> ADP + 4-phosphopantothenate  (cytosol)

14. phosphopantothenate-cysteine ligase, EC 6.3.2.5
   CTP + L-Cysteine + 4-phosphopantothenate -> PPi + CMP + (R)-4'-Phosphopantothenoyl-L-cysteine  (cytosol)

Subsystem: Pantothenate and CoA biosynthesis